Beta-alanine metabolism in Clostridium bolteae 90A5
Subsystem of AGORA2 Clostridium bolteae 90A5, a genome-scale metabolic model of Clostridium bolteae 90A5, version 2.01. It holds 9 reactions and 22 genes.

reaction | equation | compartment | EC | gene rule | PMID
22IDPOR: 2,2-iminodipropanoate:NAD+ oxidoreductase (L-alanine-forming) | Alanopine + H2O + NAD+ <=> L-alanine + H+ + NADH + Pyruvate | cytosol | - | WP_002569515.1 or WP_002564756.1 | -
23DAPAL: 2,3-diaminopropanoate ammonia-lyase | 2,3-diaminopropionate + H2O <=> 2 Ammonium + Pyruvate | cytosol | - | WP_002564304.1 | -
CEBALAOR: N-(D-1-carboxyethyl)-beta-alanine:NAD+ oxidoreductase(beta-alanine-forming) | beta-Alanopine + H2O + NAD+ <=> beta-alanine + H+ + NADH + Pyruvate | cytosol | - | HMPREF1095_RS13760 or HMPREF1095_RS13765 or WP_002569854.1 | -
NABALAAH: N-Acetyl-beta-alanine amidohydrolase | H2O + N-Acetyl-beta-alanine <=> Acetate + beta-alanine | cytosol | - | HMPREF1095_RS28670 or WP_002569341.1 | -
ABUTD: Aminobutyraldehyde Dehydrogenase | 4-Aminobutanal + H2O + NAD+ => 4-Aminobutanoate + 2 H+ + NADH | cytosol | 1.2.1.-, 1.2.1.19, 1.2.1.3 | (WP_007038680.1 or HMPREF1095_RS03830 or WP_038281837.1 or HMPREF1095_RS01250 or WP_002568442.1) or (WP_002564361.1 or HMPREF1095_RS09310) | -
ABUTR: 4-Aminobutyraldehyde:nad[c]+ oxidoreductase | 4-Aminobutanal + H2O + NADP+ <=> 4-Aminobutanoate + 2 H+ + NADPH | cytosol | 1.2.1.3 | HMPREF1095_RS03830 or WP_007038680.1 or WP_002568442.1 or HMPREF1095_RS01250 or WP_038281837.1 | -
AMAMTi: 3-Aminopropanoate:2-oxoglutarate aminotransferase, irreversible | L-glutamate + 3-oxopropanoate => 2-Oxoglutarate + beta-alanine | cytosol | 2.6.1.19, 2.6.1.55 | WP_002568272.1 | -
BACOAAL: beta-Alanyl-CoA cmmonia-lyase | beta-Alanyl-CoA <=> H+ + Ammonium + acryloyl-CoA(4-) | cytosol | - | WP_002564924.1 or HMPREF1095_RS02560 or WP_002568589.1 or HMPREF1095_RS06150 or WP_002568469.1 or HMPREF1095_RS03160 | -
BAMPPALDOX: Beta-Aminopropion Aldehyde:NAD+ Oxidoreductase | beta-Aminopropion aldehyde + H2O + NAD+ => beta-alanine + 2 H+ + NADH | cytosol | - | WP_002568442.1 or HMPREF1095_RS01250 or WP_038281837.1 or HMPREF1095_RS03830 or WP_007038680.1 | -